# Biosynthesis of cofactors - Novosphingobium aromaticivorans (part 1 of 2)
KEGG pathway nar01240
Organism: Novosphingobium aromaticivorans (Prokaryotes > Bacteria > Alphaproteobacteria > Novosphingobium)
Projected from a reference pathway through KEGG orthologs, so not all of it need apply to this organism.
Class: Pathway map

[Cobalamin biosynthesis, aerobic, uroporphyrinogen III => precorrin 2 => cobyrinate a,c-diamide (module M00925, complete in this genome)]
1) Uroporphyrinogen III => Precorrin 2. 2 S-Adenosyl-L-methionine + Uroporphyrinogen III <=> 2 S-Adenosyl-L-homocysteine + Precorrin 2 (R03194, EC 2.1.1.107). Catalysed by uroporphyrin-III C-methyltransferase / precorrin-2 dehydrogenase / sirohydrochlorin ferrochelatase: Saro_2674; uroporphyrin-III C-methyltransferase: Saro_2556, Saro_2965.
2) Precorrin 2 => Precorrin 3A. S-Adenosyl-L-methionine + Precorrin 2 <=> S-Adenosyl-L-homocysteine + Precorrin 3A + H+ (R03948, EC 2.1.1.130). Catalysed by precorrin-2/cobalt-factor-2 C20-methyltransferase: Saro_0339.
3) Precorrin 3A => Precorrin 3B. Precorrin 3A + Oxygen + NADH + H+ <=> Precorrin 3B + NAD+ + H2O (R05217, EC 1.14.13.83). Catalysed by precorrin-3B synthase: Saro_0341.
4) Precorrin 3B => Precorrin 4. S-Adenosyl-L-methionine + Precorrin 3B <=> S-Adenosyl-L-homocysteine + Precorrin 4 (R05180, EC 2.1.1.131). Catalysed by precorrin-3B C17-methyltransferase / cobalt-factor III methyltransferase: Saro_0338.
5) Precorrin 4 => Precorrin 5. S-Adenosyl-L-methionine + Precorrin 4 <=> S-Adenosyl-L-homocysteine + Precorrin 5 (R05181, EC 2.1.1.133). Catalysed by precorrin-4/cobalt-precorrin-4 C11-methyltransferase: Saro_0334.
6) Precorrin 5 => Precorrin 6X. Precorrin 6X + Acetate + S-Adenosyl-L-homocysteine <=> Precorrin 5 + S-Adenosyl-L-methionine + H2O (R05219, EC 2.1.1.152). Catalysed by precorrin-6A synthase: Saro_0332.
7) Precorrin 6X => Precorrin 6Y. Precorrin 6Y + NADP+ <=> Precorrin 6X + NADPH + H+ (R05150, EC 1.3.1.54). Catalysed by precorrin-6A/cobalt-precorrin-6A reductase: Saro_0337.
8) Precorrin 6Y => Precorrin 8X. 2 S-Adenosyl-L-methionine + Precorrin 6Y <=> 2 S-Adenosyl-L-homocysteine + Precorrin 8X + CO2 (R05149, EC 2.1.1.132). Catalysed by precorrin-6B C5,15-methyltransferase / cobalt-precorrin-6B C5,C15-methyltransferase: Saro_0336.
9) Precorrin 8X <=> Hydrogenobyrinate (R05177, EC 5.4.99.61). Catalysed by precorrin-8X/cobalt-precorrin-8 methylmutase: Saro_0340.
10) Hydrogenobyrinate => Hydrogenobyrinate a,c diamide. Hydrogenobyrinate + 2 L-Glutamine + 2 ATP + 2 H2O <=> Hydrogenobyrinate a,c diamide + 2 Orthophosphate + 2 L-Glutamate + 2 ADP (R05224, EC 6.3.5.9). Catalysed by cobyrinic acid a,c-diamide synthase: Saro_0333.
11) Hydrogenobyrinate a,c diamide => Cob(II)yrinate a,c diamide. Hydrogenobyrinate a,c diamide + Cobalt ion + ATP + H2O <=> Cob(II)yrinate a,c diamide + Orthophosphate + ADP + H+ (R05227, EC 6.6.1.2). Catalysed by cobaltochelatase CobN: Saro_0342; cobaltochelatase CobS: Saro_2891; cobaltochelatase CobT: Saro_2389.

[Cobalamin biosynthesis, cobyrinate a,c-diamide => cobalamin (module M00122, complete in this genome)]
1) Cob(II)yrinate a,c diamide => Adenosyl cobyrinate a,c diamide. 2 ATP + 2 Cob(II)yrinate a,c diamide + [Reduced NADPH---hemoprotein reductase] <=> 2 Triphosphate + 2 Adenosyl cobyrinate a,c diamide + [Oxidized NADPH---hemoprotein reductase] (R12184, EC 2.5.1.17). Catalysed by cob(I)alamin adenosyltransferase: Saro_0553; cob(I)alamin adenosyltransferase: Saro_0331.
2) Adenosyl cobyrinate a,c diamide => Adenosyl cobyrinate hexaamide. Adenosyl cobyrinate a,c diamide + 4 L-Glutamine + 4 ATP + 4 H2O <=> Adenosyl cobyrinate hexaamide + 4 L-Glutamate + 4 Orthophosphate + 4 ADP (R05225, EC 6.3.5.10). Catalysed by adenosylcobyric acid synthase: Saro_0323.
3) Adenosyl cobyrinate hexaamide => Adenosyl cobinamide. ATP + Adenosyl cobyrinate hexaamide + (R)-1-Aminopropan-2-ol <=> ADP + Orthophosphate + Adenosyl cobinamide (R07302, EC 6.3.1.10). Catalysed by cobalamin biosynthesis protein CobC: Saro_0325; adenosylcobinamide-phosphate synthase: Saro_0324.
4) Adenosyl cobinamide => Adenosyl cobinamide phosphate. Adenosyl cobinamide + ATP <=> Adenosyl cobinamide phosphate + ADP (R05221, EC 2.7.1.156). Catalysed by adenosylcobinamide kinase / adenosylcobinamide-phosphate guanylyltransferase: Saro_0322. Alternatively: Adenosyl cobinamide + GTP <=> Adenosyl cobinamide phosphate + GDP (R06558, EC 2.7.1.156). Catalysed by adenosylcobinamide kinase / adenosylcobinamide-phosphate guanylyltransferase: Saro_0322.
- Alternative to steps 3-4: Adenosyl cobyrinate hexaamide => Adenosyl cobinamide phosphate. Adenosyl cobyrinate hexaamide + D-1-Aminopropan-2-ol O-phosphate + ATP <=> Adenosyl cobinamide phosphate + ADP + Orthophosphate (R06529, EC 6.3.1.10). Catalysed by cobalamin biosynthesis protein CobC: Saro_0325; adenosylcobinamide-phosphate synthase: Saro_0324.
5) Adenosyl cobinamide phosphate => Adenosine-GDP-cobinamide. Adenosyl cobinamide phosphate + GTP <=> Adenosine-GDP-cobinamide + Diphosphate (R05222, EC 2.7.7.62). Catalysed by adenosylcobinamide kinase / adenosylcobinamide-phosphate guanylyltransferase: Saro_0322.
6) New starting compound: Dimethylbenzimidazole => N1-(5-Phospho-alpha-D-ribosyl)-5,6-dimethylbenzimidazole. Nicotinate D-ribonucleotide + Dimethylbenzimidazole <=> Nicotinate + N1-(5-Phospho-alpha-D-ribosyl)-5,6-dimethylbenzimidazole + H+ (R04148, EC 2.4.2.21). Catalysed by nicotinate-nucleotide--dimethylbenzimidazole phosphoribosyltransferase: Saro_0328.
7) N1-(5-Phospho-alpha-D-ribosyl)-5,6-dimethylbenzimidazole => alpha-Ribazole. N1-(5-Phospho-alpha-D-ribosyl)-5,6-dimethylbenzimidazole + H2O <=> alpha-Ribazole + Orthophosphate (R04594, EC 3.1.3.73). Catalysed by alpha-ribazole phosphatase: Saro_0327.
8) Adenosine-GDP-cobinamide + alpha-Ribazole => Cobamide coenzyme. Cobamide coenzyme + GMP <=> Adenosine-GDP-cobinamide + alpha-Ribazole (R05223, EC 2.7.8.26). Catalysed by adenosylcobinamide-GDP ribazoletransferase: Saro_0326.

[Pyrimidine ribonucleotide biosynthesis, UMP => UDP/UTP,CDP/CTP (module M00052, complete in this genome)]
1) UMP <=> UDP. ATP + UMP <=> ADP + UDP (R00158, EC 2.7.4.22). Catalysed by uridylate kinase: Saro_1371.
2) UDP <=> UTP. ATP + UDP <=> ADP + UTP (R00156, EC 2.7.4.6). Catalysed by nucleoside-diphosphate kinase: Saro_0894.
3) UTP => CTP. ATP + UTP + Ammonia <=> ADP + Orthophosphate + CTP (R00571, EC 6.3.4.2). Catalysed by CTP synthase: Saro_2017. Alternatively: ATP + UTP + L-Glutamine + H2O <=> ADP + Orthophosphate + CTP + L-Glutamate (R00573, EC 6.3.4.2). Catalysed by CTP synthase: Saro_2017.
4) CTP <=> CDP. ATP + CDP <=> ADP + CTP (R00570, EC 2.7.4.6). Catalysed by nucleoside-diphosphate kinase: Saro_0894.

[NAD biosynthesis, aspartate => quinolinate => NAD (module M00115, complete in this genome)]
1) L-Aspartate => Iminoaspartate. L-Aspartate + Oxygen <=> Iminoaspartate + Hydrogen peroxide (R00481, EC 1.4.3.16). Catalysed by L-aspartate oxidase: Saro_0410.
2) Iminoaspartate => Quinolinate. Quinolinate + 2 H2O + Orthophosphate <=> Iminoaspartate + Glycerone phosphate (R04292, EC 2.5.1.72). Catalysed by quinolinate synthase: Saro_0089.
3) Quinolinate => Nicotinate D-ribonucleotide. Nicotinate D-ribonucleotide + Diphosphate + CO2 <=> Quinolinate + 5-Phospho-alpha-D-ribose 1-diphosphate (R03348, EC 2.4.2.19). Catalysed by nicotinate-nucleotide pyrophosphorylase (carboxylating): Saro_0226.
4) Nicotinate D-ribonucleotide => Deamino-NAD+. ATP + Nicotinate D-ribonucleotide <=> Diphosphate + Deamino-NAD+ (R03005, EC 2.7.7.18). Catalysed by nicotinate-nucleotide adenylyltransferase: Saro_0059.
5) Deamino-NAD+ => NAD+. ATP + Deamino-NAD+ + Ammonia <=> AMP + Diphosphate + NAD+ (R00189, EC 6.3.1.5). Catalysed by NAD+ synthase: Saro_0970.

[Coenzyme A biosynthesis, pantothenate => CoA (module M00120, complete in this genome)]
1) Pantothenate => D-4'-Phosphopantothenate. ATP + Pantothenate <=> ADP + D-4'-Phosphopantothenate (R03018, EC 2.7.1.33). Catalysed by type III pantothenate kinase: Saro_2285.
2) D-4'-Phosphopantothenate => (R)-4'-Phosphopantothenoyl-L-cysteine. CTP + D-4'-Phosphopantothenate + L-Cysteine <=> CMP + Diphosphate + (R)-4'-Phosphopantothenoyl-L-cysteine (R04231, EC 6.3.2.5). Catalysed by phosphopantothenoylcysteine decarboxylase / phosphopantothenate---cysteine ligase: Saro_0591.
3) (R)-4'-Phosphopantothenoyl-L-cysteine => Pantetheine 4'-phosphate. (R)-4'-Phosphopantothenoyl-L-cysteine <=> Pantetheine 4'-phosphate + CO2 (R03269, EC 4.1.1.36). Catalysed by phosphopantothenoylcysteine decarboxylase / phosphopantothenate---cysteine ligase: Saro_0591.
4) Pantetheine 4'-phosphate => Dephospho-CoA. ATP + Pantetheine 4'-phosphate <=> Diphosphate + Dephospho-CoA (R03035, EC 2.7.7.3). Catalysed by pantetheine-phosphate adenylyltransferase: Saro_2252.
5) Dephospho-CoA => CoA. ATP + Dephospho-CoA <=> ADP + CoA (R00130, EC 2.7.1.24). Catalysed by dephospho-CoA kinase: Saro_0114.

[Biotin biosynthesis, pimeloyl-ACP/CoA => biotin (module M00123, complete in this genome)]
1) Pimeloyl-[acyl-carrier protein] => 8-Amino-7-oxononanoate. Pimeloyl-[acyl-carrier protein] + L-Alanine <=> 8-Amino-7-oxononanoate + Acyl-carrier protein + CO2 (R10124, EC 2.3.1.47). Catalysed by 8-amino-7-oxononanoate synthase: Saro_0718.
2) New starting compound: Pimeloyl-CoA => 8-Amino-7-oxononanoate. Pimeloyl-CoA + L-Alanine <=> 8-Amino-7-oxononanoate + CoA + CO2 (R03210, EC 2.3.1.47). Catalysed by 8-amino-7-oxononanoate synthase: Saro_0718.
3) 8-Amino-7-oxononanoate => 7,8-Diaminononanoate. S-Adenosyl-L-methionine + 8-Amino-7-oxononanoate <=> S-Adenosyl-4-methylthio-2-oxobutanoate + 7,8-Diaminononanoate (R03231, EC 2.6.1.62). Catalysed by adenosylmethionine---8-amino-7-oxononanoate aminotransferase: Saro_1343.
4) 7,8-Diaminononanoate => Dethiobiotin. ATP + 7,8-Diaminononanoate + CO2 <=> ADP + Orthophosphate + Dethiobiotin (R03182, EC 6.3.3.3). Catalysed by dethiobiotin synthetase: Saro_0717.
5) Dethiobiotin => Biotin. Dethiobiotin + Sulfur donor + 2 S-Adenosyl-L-methionine + 2 e- + 2 H+ <=> Biotin + 2 L-Methionine + 2 5'-Deoxyadenosine (R01078, EC 2.8.1.6). Catalysed by biotin synthase: Saro_0719.

[Molybdenum cofactor biosynthesis, GTP => molybdenum cofactor (module M00880, complete in this genome)]
1) GTP => (8S)-3',8-Cyclo-7,8-dihydroguanosine 5'-triphosphate. GTP + S-Adenosyl-L-methionine + Reduced acceptor <=> (8S)-3',8-Cyclo-7,8-dihydroguanosine 5'-triphosphate + 5'-Deoxyadenosine + L-Methionine + Acceptor (R09394, EC 4.1.99.22). Catalysed by GTP 3',8-cyclase: Saro_0925.
2) (8S)-3',8-Cyclo-7,8-dihydroguanosine 5'-triphosphate => Precursor Z. (8S)-3',8-Cyclo-7,8-dihydroguanosine 5'-triphosphate + H2O <=> Precursor Z + Diphosphate (R11372, EC 4.6.1.17). Catalysed by cyclic pyranopterin monophosphate synthase: Saro_2027.
3) Precursor Z => Molybdopterin. Precursor Z + 2 Thiocarboxy-[sulfur-carrier protein] <=> Molybdopterin + 2 Sulfur-carrier protein (R09395, EC 2.8.1.12). Catalysed by molybdopterin synthase catalytic subunit: Saro_0927.
4) Molybdopterin => Adenylated molybdopterin. ATP + Molybdopterin <=> Diphosphate + Adenylated molybdopterin (R09726, EC 2.7.7.75). Catalysed by molybdopterin adenylyltransferase: Saro_1778.
5) Adenylated molybdopterin => Molybdoenzyme molybdenum cofactor. Adenylated molybdopterin + Molybdate <=> Molybdoenzyme molybdenum cofactor + AMP + H2O (R09735, EC 2.10.1.1). Catalysed by molybdopterin molybdotransferase: Saro_2028.

[Adenine ribonucleotide biosynthesis, IMP => ADP,ATP (module M00049, complete in this genome)]
1) IMP => N6-(1,2-Dicarboxyethyl)-AMP. GTP + IMP + L-Aspartate <=> GDP + Orthophosphate + N6-(1,2-Dicarboxyethyl)-AMP (R01135, EC 6.3.4.4). Catalysed by adenylosuccinate synthase: Saro_2683.
2) N6-(1,2-Dicarboxyethyl)-AMP => AMP. N6-(1,2-Dicarboxyethyl)-AMP <=> Fumarate + AMP (R01083, EC 4.3.2.2). Catalysed by adenylosuccinate lyase: Saro_1309.
3) AMP => ADP. ATP + AMP <=> 2 ADP (R00127, EC 2.7.4.3). Catalysed by adenylate kinase: Saro_1270.
4) ADP => ATP. ATP + NDP <=> ADP + Nucleoside triphosphate (R00331, EC 2.7.4.6). Catalysed by nucleoside-diphosphate kinase: Saro_0894.

[Lipoic acid biosynthesis, plants and bacteria, octanoyl-ACP => dihydrolipoyl-E2/H (module M00881, complete in this genome)]
1) Octanoyl-[acp] => [Lipoyl-carrier protein E2]-N6-octanoyl-L-lysine. Octanoyl-[acp] + Lipoyl-carrier protein E2 <=> [Lipoyl-carrier protein E2]-N6-octanoyl-L-lysine + Acyl-carrier protein (R12427, EC 2.3.1.181). Catalysed by lipoyl(octanoyl) transferase: Saro_0094.
2) [Lipoyl-carrier protein E2]-N6-octanoyl-L-lysine => Enzyme N6-(dihydrolipoyl)lysine. [Lipoyl-carrier protein E2]-N6-octanoyl-L-lysine + [Fe-S] cluster scaffold protein carrying a [4Fe-4S]2+ cluster + 2 S-Adenosyl-L-methionine + 2 Reduced [2Fe-2S] ferredoxin + 8 H+ <=> Enzyme N6-(dihydrolipoyl)lysine + [Fe-S] cluster scaffold protein + 2 Hydrogen sulfide + 4 Fe2+ + 2 L-Methionine + 2 5'-Deoxyadenosine + 2 Oxidized [2Fe-2S] ferredoxin (R12423, EC 2.8.1.8). Catalysed by lipoyl synthase: Saro_1921.
3) From the substrate of step 1: Octanoyl-[acp] => [Glycine cleavage system H]-N6-octanoyl-L-lysine. Octanoyl-[acp] + Glycine cleavage system H <=> [Glycine cleavage system H]-N6-octanoyl-L-lysine + Acyl-carrier protein (R12428, EC 2.3.1.181). Catalysed by lipoyl(octanoyl) transferase: Saro_0094.
4) [Glycine cleavage system H]-N6-octanoyl-L-lysine => Dihydrolipoylprotein. [Glycine cleavage system H]-N6-octanoyl-L-lysine + [Fe-S] cluster scaffold protein carrying a [4Fe-4S]2+ cluster + 2 S-Adenosyl-L-methionine + 2 Reduced [2Fe-2S] ferredoxin + 8 H+ <=> Dihydrolipoylprotein + [Fe-S] cluster scaffold protein + 2 Hydrogen sulfide + 4 Fe2+ + 2 L-Methionine + 2 5'-Deoxyadenosine + 2 Oxidized [2Fe-2S] ferredoxin (R12424, EC 2.8.1.8). Catalysed by lipoyl synthase: Saro_1921.

[Glutathione biosynthesis, glutamate => glutathione (module M00118, complete in this genome)]
1) L-Glutamate => gamma-L-Glutamyl-L-cysteine. ATP + L-Glutamate + L-Cysteine <=> ADP + Orthophosphate + gamma-L-Glutamyl-L-cysteine (R00894, EC 6.3.2.2). Catalysed by glutamate---cysteine ligase: Saro_0949.
2) gamma-L-Glutamyl-L-cysteine => Glutathione. ATP + gamma-L-Glutamyl-L-cysteine + Glycine <=> ADP + Orthophosphate + Glutathione (R00497, EC 6.3.2.3). Catalysed by glutathione synthase: Saro_2081.

[Cobalamin biosynthesis, anaerobic, uroporphyrinogen III => sirohydrochlorin => cobyrinate a,c-diamide (module M00924, partly present)]
1) Uroporphyrinogen III => Precorrin 2. Reaction R03194 (Saro_2674, Saro_2556, Saro_2965), as in step 1 of module M00925.
2) Precorrin 2 => Sirohydrochlorin. Precorrin 2 + NAD+ <=> Sirohydrochlorin + NADH + H+ (R03947, EC 1.3.1.76). Catalysed by uroporphyrin-III C-methyltransferase / precorrin-2 dehydrogenase / sirohydrochlorin ferrochelatase: Saro_2674.
3) Sirohydrochlorin => Cobalt-sirohydrochlorin. Reaction R05807. No gene is listed for this step.
4) Cobalt-sirohydrochlorin => Cobalt-factor III. Cobalt-sirohydrochlorin + S-Adenosyl-L-methionine <=> Cobalt-factor III + S-Adenosyl-L-homocysteine (R05808, EC 2.1.1.151). Catalysed by precorrin-2/cobalt-factor-2 C20-methyltransferase: Saro_0339.
5) Cobalt-factor III => Cobalt-precorrin 4. S-Adenosyl-L-methionine + Cobalt-factor III + Reduced acceptor <=> S-Adenosyl-L-homocysteine + Cobalt-precorrin 4 + Acceptor (R11580, EC 2.1.1.272). Catalysed by precorrin-3B C17-methyltransferase / cobalt-factor III methyltransferase: Saro_0338.
6) Cobalt-precorrin 4 => Cobalt-precorrin 5A. Cobalt-precorrin 4 + S-Adenosyl-L-methionine <=> Cobalt-precorrin 5A + S-Adenosyl-L-homocysteine (R05810, EC 2.1.1.271). Catalysed by precorrin-4/cobalt-precorrin-4 C11-methyltransferase: Saro_0334.
7) Cobalt-precorrin 5A => Cobalt-precorrin 5B. Cobalt-precorrin 5A + H2O <=> Cobalt-precorrin 5B + Acetaldehyde (R07772, EC 3.7.1.12). Catalysed by cobalt-precorrin 5A hydrolase: Saro_0335.
8) Cobalt-precorrin 5B => Cobalt-precorrin 6. Reaction R07773. No gene is listed for this step.
9) Cobalt-precorrin 6 => Cobalt-dihydro-precorrin 6. Cobalt-precorrin 6 + NADH + H+ <=> Cobalt-dihydro-precorrin 6 + NAD+ (R05812, EC 1.3.1.106). Catalysed by precorrin-6A/cobalt-precorrin-6A reductase: Saro_0337.
10) Cobalt-dihydro-precorrin 6 => Cobalt-precorrin 7. Cobalt-dihydro-precorrin 6 + S-Adenosyl-L-methionine <=> Cobalt-precorrin 7 + S-Adenosyl-L-homocysteine + CO2 (R07774, EC 2.1.1.196). Catalysed by precorrin-6B C5,15-methyltransferase / cobalt-precorrin-6B C5,C15-methyltransferase: Saro_0336.
11) Cobalt-precorrin 7 => Cobalt-precorrin 8. Cobalt-precorrin 7 + S-Adenosyl-L-methionine <=> Cobalt-precorrin 8 + S-Adenosyl-L-homocysteine (R07775, EC 2.1.1.289). Catalysed by precorrin-6B C5,15-methyltransferase / cobalt-precorrin-6B C5,C15-methyltransferase: Saro_0336.
12) Cobalt-precorrin 8 <=> Cobyrinate (R05814, EC 5.4.99.60). Catalysed by precorrin-8X/cobalt-precorrin-8 methylmutase: Saro_0340.
13) Cobyrinate => Cob(II)yrinate a,c diamide. Cobyrinate + 2 L-Glutamine + 2 ATP + 2 H2O <=> Cob(II)yrinate a,c diamide + 2 L-Glutamate + 2 ADP + 2 Orthophosphate (R05815, EC 6.3.5.11). Catalysed by cobyrinic acid a,c-diamide synthase: Saro_0333.

[Heme biosynthesis, plants and bacteria, glutamate => heme (module M00121, partly present)]
1) L-Glutamate => L-Glutamyl-tRNA(Glu). tRNA(Glu) + L-Glutamate + ATP <=> L-Glutamyl-tRNA(Glu) + Diphosphate + AMP (R05578, EC 6.1.1.17). Catalysed by glutamyl-tRNA synthetase: Saro_0967, Saro_2031.
2) L-Glutamyl-tRNA(Glu) => (S)-4-Amino-5-oxopentanoate. Reaction R04109. No gene is listed for this step.
3) (S)-4-Amino-5-oxopentanoate => 5-Aminolevulinate. 5-Aminolevulinate <=> (S)-4-Amino-5-oxopentanoate (R02272, EC 5.4.3.8). Catalysed by glutamate-1-semialdehyde 2,1-aminomutase: Saro_0248.
4) 5-Aminolevulinate => Porphobilinogen. 2 5-Aminolevulinate <=> Porphobilinogen + 2 H2O (R00036, EC 4.2.1.24). Catalysed by porphobilinogen synthase: Saro_0073.
5) Porphobilinogen => Hydroxymethylbilane. 4 Porphobilinogen + H2O <=> Hydroxymethylbilane + 4 Ammonia (R00084, EC 2.5.1.61). Catalysed by hydroxymethylbilane synthase: Saro_2786.
6) Hydroxymethylbilane => Uroporphyrinogen III. Hydroxymethylbilane <=> Uroporphyrinogen III + H2O (R03165, EC 4.2.1.75). Catalysed by uroporphyrinogen-III synthase: Saro_2787.
7) Uroporphyrinogen III => Coproporphyrinogen III. Uroporphyrinogen III <=> Coproporphyrinogen III + 4 CO2 (R03197, EC 4.1.1.37). Catalysed by uroporphyrinogen decarboxylase: Saro_0118.
8) Coproporphyrinogen III => Protoporphyrinogen IX. Coproporphyrinogen III + Oxygen <=> Protoporphyrinogen IX + 2 CO2 + 2 H2O (R03220, EC 1.3.3.3). Catalysed by coproporphyrinogen III oxidase: Saro_2536. Alternatively: Coproporphyrinogen III + 2 S-Adenosyl-L-methionine <=> Protoporphyrinogen IX + 2 CO2 + 2 L-Methionine + 2 5'-Deoxyadenosine (R06895, EC 1.3.98.3). Catalysed by oxygen-independent coproporphyrinogen III oxidase: Saro_2569.
9) Protoporphyrinogen IX => Protoporphyrin. Protoporphyrinogen IX + 3 Acceptor <=> Protoporphyrin + 3 Reduced acceptor (R12605, EC 1.3.99.-). Catalysed by protoporphyrinogen IX oxidase: Saro_0119.
10) Protoporphyrin => Heme. Protoporphyrin + Fe2+ <=> Heme + 2 H+ (R00310, EC 4.98.1.1). Catalysed by protoporphyrin/coproporphyrin ferrochelatase: Saro_3336.

[Riboflavin biosynthesis, plants and bacteria, GTP => riboflavin/FMN/FAD (module M00125, partly present)]
1) GTP => 2,5-Diamino-6-(5-phospho-D-ribosylamino)pyrimidin-4(3H)-one. GTP + 4 H2O <=> Formate + 2,5-Diamino-6-(5-phospho-D-ribosylamino)pyrimidin-4(3H)-one + 2 Orthophosphate (R00425, EC 3.5.4.25). Catalysed by GTP cyclohydrolase II: Saro_3191; 3,4-dihydroxy 2-butanone 4-phosphate synthase / GTP cyclohydrolase II: Saro_0520, Saro_1473, Saro_1582.
2) 2,5-Diamino-6-(5-phospho-D-ribosylamino)pyrimidin-4(3H)-one => 5-Amino-6-(5'-phosphoribosylamino)uracil. 2,5-Diamino-6-(5-phospho-D-ribosylamino)pyrimidin-4(3H)-one + H2O <=> 5-Amino-6-(5'-phosphoribosylamino)uracil + Ammonia (R03459, EC 3.5.4.26). Catalysed by diaminohydroxyphosphoribosylaminopyrimidine deaminase / 5-amino-6-(5-phosphoribosylamino)uracil reductase: Saro_2857.
3) 5-Amino-6-(5'-phosphoribosylamino)uracil => 5-Amino-6-(5'-phospho-D-ribitylamino)uracil. 5-Amino-6-(5'-phospho-D-ribitylamino)uracil + NADP+ <=> 5-Amino-6-(5'-phosphoribosylamino)uracil + NADPH + H+ (R03458, EC 1.1.1.193). Catalysed by diaminohydroxyphosphoribosylaminopyrimidine deaminase / 5-amino-6-(5-phosphoribosylamino)uracil reductase: Saro_2857.
4) 5-Amino-6-(5'-phospho-D-ribitylamino)uracil => 5-Amino-6-(1-D-ribitylamino)uracil. Reaction R07280. No gene is listed for this step.
5) New starting compound: D-Ribulose 5-phosphate => L-3,4-Dihydroxybutan-2-one 4-phosphate. D-Ribulose 5-phosphate <=> L-3,4-Dihydroxybutan-2-one 4-phosphate + Formate (R07281, EC 4.1.99.12). Catalysed by 3,4-dihydroxy 2-butanone 4-phosphate synthase / GTP cyclohydrolase II: Saro_0520, Saro_1473, Saro_1582.
6) 5-Amino-6-(1-D-ribitylamino)uracil + L-3,4-Dihydroxybutan-2-one 4-phosphate => 6,7-Dimethyl-8-(D-ribityl)lumazine. 5-Amino-6-(1-D-ribitylamino)uracil + L-3,4-Dihydroxybutan-2-one 4-phosphate <=> 6,7-Dimethyl-8-(D-ribityl)lumazine + 2 H2O + Orthophosphate (R04457, EC 2.5.1.78). Catalysed by 6,7-dimethyl-8-ribityllumazine synthase: Saro_2216.
7) 6,7-Dimethyl-8-(D-ribityl)lumazine => Riboflavin. 2 6,7-Dimethyl-8-(D-ribityl)lumazine <=> Riboflavin + 5-Amino-6-(1-D-ribitylamino)uracil (R00066, EC 2.5.1.9). Catalysed by riboflavin synthase: Saro_2858.
8) Riboflavin => FMN. ATP + Riboflavin <=> ADP + FMN (R00549, EC 2.7.1.26). Catalysed by riboflavin kinase / FMN adenylyltransferase: Saro_3260.
9) FMN => FAD. ATP + FMN <=> Diphosphate + FAD (R00161, EC 2.7.7.2). Catalysed by riboflavin kinase / FMN adenylyltransferase: Saro_3260.

[Pimeloyl-ACP biosynthesis, BioC-BioH pathway, malonyl-ACP => pimeloyl-ACP (module M00572, partly present)]
1) Malonyl-[acyl-carrier protein] => Malonyl-[acp] methyl ester. Reaction R09543. No gene is listed for this step.
2) Malonyl-[acp] methyl ester => 3-Ketoglutaryl-[acp] methyl ester. Malonyl-[acp] methyl ester + Malonyl-[acyl-carrier protein] <=> 3-Ketoglutaryl-[acp] methyl ester + CO2 + Acyl-carrier protein (R10115, EC 2.3.1.179). Catalysed by 3-oxoacyl-[acyl-carrier-protein] synthase II: Saro_1340.
3) 3-Ketoglutaryl-[acp] methyl ester => 3-Hydroxyglutaryl-[acp] methyl ester. 3-Ketoglutaryl-[acp] methyl ester + NADPH + H+ <=> 3-Hydroxyglutaryl-[acp] methyl ester + NADP+ (R10116, EC 1.1.1.100). Catalysed by 3-oxoacyl-[acyl-carrier protein] reductase: Saro_1428, Saro_1564, Saro_2510, Saro_3608, Saro_3638, Saro_3763, Saro_3776, Saro_3807.
